Glycerophospholipid metabolism in Oscillatoria acuminata PCC 6304
Subsystem of Path2Models BMID000000142052, a genome-scale metabolic model of Oscillatoria acuminata PCC 6304. It holds 14 reactions and 12 genes.
The model assigns no subsystems; reactions are grouped by the KEGG pathway of their KEGG reaction, so a group may be only a fragment of its pathway. Arrows are two-way because the pipeline did not curate directions.

reaction | equation | compartment | EC | gene rule | PMID
sn-Glycero-3-phosphoethanolamine glycerophosphohydrolase | H2O + sn-glycero-3-phosphoethanolamine zwitterion <-> H(+) + ethanolamine + sn-glycerol 3-phosphate(2-) | intracellular | 3.1.4.2, 3.1.4.46 | Oscil6304_0722 | -
acyl-CoA:sn-glycerol-3-phosphate 1-O-acyltransferase | CoA + 1-acyl-sn-glycerol 3-phosphate <-> acyl-CoA + sn-glycerol 3-phosphate(2-) | intracellular | 2.3.1.15 | Oscil6304_4582 or Oscil6304_4890 | -
acyl-CoA:1-acyl-sn-glycerol-3-phosphate 2-O-acyltransferase | a 1,2-diacylglycerol-3-phosphate + CoA <-> 1-acyl-sn-glycerol 3-phosphate + acyl-CoA | intracellular | 2.3.1.51 | Oscil6304_4893 | -
sn-Glycerol-3-phosphate:NAD+ 2-oxidoreductase | H(+) + NADH(2-) + glycerone phosphate <-> sn-glycerol 3-phosphate(2-) + NAD(+) | intracellular | 1.1.1.261, 1.1.1.8, 1.1.1.94 | Oscil6304_3978 | -
sn-Glycerol-3-phosphate:NADP+ 2-oxidoreductase | H(+) + NADPH + glycerone phosphate <-> NADP(+) + sn-glycerol 3-phosphate(2-) | intracellular | 1.1.1.261, 1.1.1.94 | Oscil6304_3978 | -
sn-Glycero-3-phosphocholine glycerophosphohydrolase | H2O + L-alpha-glycerophosphocholine <-> H(+) + sn-glycerol 3-phosphate(2-) + choline | intracellular | 3.1.4.2, 3.1.4.46 | Oscil6304_0722 | -
CDP-diacylglycerol:sn-glycerol-3-phosphate 3-phosphatidyltransferase | H(+) + CMP + 3-(3-sn-phosphatidyl)-sn-glycerol 1-phosphate <-> a CDP-diacylglycerol + sn-glycerol 3-phosphate(2-) | intracellular | 2.7.8.5 | Oscil6304_1482 or Oscil6304_4938 | -
CTP:phosphatidate cytidyltransferase | H(+) + diphosphate(3-) + a CDP-diacylglycerol <-> H(+) + a 1,2-diacylglycerol-3-phosphate + CTP(3-) | intracellular | 2.7.7.41 | Oscil6304_0282 | -
ATP:1,2-diacylglycerol 3-phosphotransferase | H(+) + a 1,2-diacylglycerol-3-phosphate + ADP <-> ATP + 1,2-diacyl-sn-glycerol | intracellular | 2.7.1.107 | Oscil6304_2292 | -
S-adenosyl-L-methionine:1,2-diacyl-sn-glycerol 3-amino-3-carboxypropyltransferase | H(+) + a diacylglycerolhomoserine + 5'-S-methyl-5'-thioadenosine <-> S-adenosyl-L-methionine + 1,2-diacyl-sn-glycerol | intracellular | - | Oscil6304_3635 | -
1,2-diacyl-sn-glycerol 3-phosphate phosphohydrolase | 1,2-diacyl-sn-glycerol + phosphate <-> a 1,2-diacylglycerol-3-phosphate + H2O | intracellular | 3.1.3.4, 3.1.3.81 | Oscil6304_2292 | -
CTP:1,2-diacyl-sn-glycerol 3-phosphotransferase | H(+) + a 1,2-diacylglycerol-3-phosphate + CDP <-> 1,2-diacyl-sn-glycerol + CTP(3-) | intracellular | 2.7.1.174 | Oscil6304_2292 | -
CDP-diacylglycerol:phosphatidylglycerol 3-phosphatidyltransferase | H(+) + CMP + a cardiolipin <-> a CDP-diacylglycerol + sn-glycerol 3-phosphate(2-) | intracellular | 2.7.8.-, 2.7.8.5 | Oscil6304_5051 or Oscil6304_5331 | -
R07390 | alditol + a cardiolipin <-> 2 sn-glycerol 3-phosphate(2-) | intracellular | 2.7.8.- | Oscil6304_5051 or Oscil6304_5331 | -

Genes: Oscil6304_4893, Oscil6304_4582, Oscil6304_4890, Oscil6304_2292, Oscil6304_0722, Oscil6304_3978, Oscil6304_0282, Oscil6304_1482, Oscil6304_4938, Oscil6304_5051, Oscil6304_5331, Oscil6304_3635